Pentose phosphate pathway in an organism or community that the file does not name
Subsystem of CP012831 (sDiegoMart/coralme), a genome-scale metabolic model of an organism or community that the file does not name. It holds 10 reactions and 9 genes.
The model file names no subsystems; reactions are grouped by the subsystem or pathway that their identifiers have in BiGG, VMH, KEGG or MetaCyc, so a group may be only a fragment of its pathway.

1. Glucose 6 phosphate isomerase, EC 5.1.3.15, 5.3.1.9
   D-Glucose 6-phosphate ⇌ Beta D glucose 6 phosphate  (cytosol)
   Genes: G_PA14_62620
   MetaNetX MNXR99909

2. Beta-D-Glucose-6-phosphate NADP+ 1-oxoreductase, EC 1.1.1.363, 1.1.1.49
   Nicotinamide adenine dinucleotide phosphate + Beta D glucose 6 phosphate → H+ + Nicotinamide adenine dinucleotide phosphate - reduced + 6-phospho-D-glucono-1,5-lactone  (cytosol)
   Genes: G_PA14_23070
   KEGG R02736; MetaNetX MNXR99903

3. 6-phosphogluconolactonase, EC 3.1.1.31
   H2O + 6-phospho-D-glucono-1,5-lactone → H+ + 6-Phospho-D-gluconate  (cytosol)
   Genes: G_PA14_23080
   Rhea 12556, 12557; KEGG R02035; MetaNetX MNXR102539

4. 6-phosphogluconate dehydratase, EC 4.2.1.12
   6-Phospho-D-gluconate → H2O + 2-Dehydro-3-deoxy-D-gluconate 6-phosphate  (cytosol)
   Genes: G_PA14_22910
   Rhea 17277, 17278; KEGG R02036; MetaNetX MNXR97898

5. 2-dehydro-3-deoxy-phosphogluconate aldolase, EC 4.1.2.14, 4.1.2.55, 4.1.3.42
   2-Dehydro-3-deoxy-D-gluconate 6-phosphate → Pyruvate + Glyceraldehyde 3-phosphate  (cytosol)
   Genes: G_PA14_23090
   Rhea 17089, 17090; KEGG R05605; MetaNetX MNXR97897

6. Transaldolase, EC 2.2.1.2
   Glyceraldehyde 3-phosphate + Sedoheptulose 7-phosphate ⇌ D-Fructose 6-phosphate + D-Erythrose 4-phosphate  (cytosol)
   Genes: G_PA14_27960
   Rhea 17053, 17054; KEGG R01827; MetaNetX MNXR104715

7. Transketolase, EC 2.2.1.1
   D-Erythrose 4-phosphate + D-Xylulose 5-phosphate ⇌ D-Fructose 6-phosphate + Glyceraldehyde 3-phosphate  (cytosol)
   Genes: G_PA14_07130
   Rhea 27626, 27627; KEGG R01830; MetaNetX MNXR104869

8. Transketolase, EC 2.2.1.1
   Alpha-D-Ribose 5-phosphate + D-Xylulose 5-phosphate ⇌ Glyceraldehyde 3-phosphate + Sedoheptulose 7-phosphate  (cytosol)
   Genes: G_PA14_07130
   MetaNetX MNXR104868

9. Ribose-5-phosphate isomerase, EC 5.3.1.6
   Alpha-D-Ribose 5-phosphate ⇌ D-Ribulose 5-phosphate  (cytosol)
   Genes: G_PA14_04310
   MetaNetX MNXR104084

10. Ribulose 5-phosphate 3-epimerase, EC 5.1.3.1
   D-Ribulose 5-phosphate ⇌ D-Xylulose 5-phosphate  (cytosol)
   Genes: G_PA14_07910
   Rhea 13677, 13678; KEGG R01529; MetaNetX MNXR104083

Genes: G_PA14_23090, G_PA14_22910, G_PA14_23070, G_PA14_62620, G_PA14_23080, G_PA14_07910, G_PA14_04310, G_PA14_27960, G_PA14_07130